TCA cycle in Paenibacillus barengoltzii G22
Subsystem of EMBL GEMs Paenibacillus barengoltzii G22, a genome-scale metabolic model of Paenibacillus barengoltzii G22. It holds 3 reactions and 3 genes.
The model file names no subsystems; reactions are grouped by the subsystem or pathway that their identifiers have in BiGG, VMH, KEGG or MetaCyc, so a group may be only a fragment of its pathway.

1. FRD5, EC 1.3.99.1
   Fumarate + Menaquinol 6 => Succinate + Menaquinone 6  (cytosol)

2. 2-oxoglutarate synthase (rev) (OOR3r), EC 1.2.7.3
   2-Oxoglutarate + Coenzyme A + H+ + Oxidized ferredoxin => CO2 + Succinyl-CoA + Reduced ferredoxin  (cytosol)
   Genes: C812_RS09075 [WP_016312372_1] and C812_RS09080 [WP_036624990_1]

3. Pyruvate dehydrogenase (dihydrolipoamide dehydrogenase) reversible (PDHcr), EC 1.8.1.4
   Nicotinamide adenine dinucleotide + Dihydrolipoamide => H+ + Nicotinamide adenine dinucleotide - reduced + Lipoamide  (cytosol)
   Genes: lpdA [WP_016312067_1]

Genes: C812_RS09075, C812_RS09080, lpdA